Biosynthesis of amino acids - Buchnera aphidicola W106 (Myzus persicae)
KEGG pathway bapw01230
Organism: Buchnera aphidicola W106 (Myzus persicae) (Prokaryotes > Bacteria > Enterobacteria > Buchnera)
The steps and any description are KEGG's general ones. This genome's genes are matched to them by orthology.
Class: Pathway map

This map presents a modular architecture of the biosynthesis pathways of twenty amino acids, which may be viewed as consisting of the core part and its extensions. The core part is the KEGG module for conversion of three-carbon compounds from glyceraldehyde-3P to pyruvate, together with the pathways around serine and glycine. This KEGG module is the most conserved one in the KEGG MODULE database and is found in almost all the completely sequenced genomes. The extensions are the pathways containing the reaction modules RM001, RM033, RM032, and RM002 for biosynthesis of branched-chain amino acids (left) and basic amino acids (bottom), and the pathways for biosynthesis of histidine and aromatic amino acids (top right). It is interesting to note that the so-called essential amino acids that cannot be synthesized in human and other organisms generally appear in these extensions. Furthermore, the bottom extension of basic amino acids appears to be most divergent containing multiple pathways for lysine biosynthesis and multiple gene sets for arginine biosynthesis.

## Lysine biosynthesis, succinyl-DAP pathway, aspartate => lysine (module M00016, complete in this genome)
1) L-Aspartate => 4-Phospho-L-aspartate. ATP + L-Aspartate <=> ADP + 4-Phospho-L-aspartate (R00480, EC 2.7.2.4). Catalysed by bifunctional aspartokinase / homoserine dehydrogenase 1: thra (BUMPW106_CDS00401).
2) 4-Phospho-L-aspartate => L-Aspartate 4-semialdehyde. L-Aspartate 4-semialdehyde + Orthophosphate + NADP+ <=> 4-Phospho-L-aspartate + NADPH + H+ (R02291, EC 1.2.1.11). Catalysed by aspartate-semialdehyde dehydrogenase: asd (BUMPW106_CDS00151).
3) L-Aspartate 4-semialdehyde => (2S,4S)-4-Hydroxy-2,3,4,5-tetrahydrodipicolinate. L-Aspartate 4-semialdehyde + Pyruvate <=> (2S,4S)-4-Hydroxy-2,3,4,5-tetrahydrodipicolinate + H2O (R10147, EC 4.3.3.7). Catalysed by 4-hydroxy-tetrahydrodipicolinate synthase: dapa (BUMPW106_CDS00499).
4) (2S,4S)-4-Hydroxy-2,3,4,5-tetrahydrodipicolinate => 2,3,4,5-Tetrahydrodipicolinate. 2,3,4,5-Tetrahydrodipicolinate + NAD+ + H2O <=> (2S,4S)-4-Hydroxy-2,3,4,5-tetrahydrodipicolinate + NADH + H+ (R04198, EC 1.17.1.8). Catalysed by 4-hydroxy-tetrahydrodipicolinate reductase: dapb (BUMPW106_CDS00449). Alternatively: 2,3,4,5-Tetrahydrodipicolinate + NADP+ + H2O <=> (2S,4S)-4-Hydroxy-2,3,4,5-tetrahydrodipicolinate + NADPH + H+ (R04199, EC 1.17.1.8). Catalysed by 4-hydroxy-tetrahydrodipicolinate reductase: dapb.
5) 2,3,4,5-Tetrahydrodipicolinate => N-Succinyl-2-L-amino-6-oxoheptanedioate. Succinyl-CoA + 2,3,4,5-Tetrahydrodipicolinate + H2O <=> CoA + N-Succinyl-2-L-amino-6-oxoheptanedioate (R04365, EC 2.3.1.117). Catalysed by 2,3,4,5-tetrahydropyridine-2,6-dicarboxylate N-succinyltransferase: dapd (BUMPW106_CDS00365).
6) N-Succinyl-2-L-amino-6-oxoheptanedioate => N-Succinyl-LL-2,6-diaminoheptanedioate. N-Succinyl-LL-2,6-diaminoheptanedioate + 2-Oxoglutarate <=> N-Succinyl-2-L-amino-6-oxoheptanedioate + L-Glutamate (R04475, EC 2.6.1.17). Catalysed by acetylornithine/N-succinyldiaminopimelate aminotransferase: argd (BUMPW106_CDS00069).
7) N-Succinyl-LL-2,6-diaminoheptanedioate => LL-2,6-Diaminoheptanedioate. N-Succinyl-LL-2,6-diaminoheptanedioate + H2O <=> Succinate + LL-2,6-Diaminoheptanedioate (R02734, EC 3.5.1.18). Catalysed by succinyl-diaminopimelate desuccinylase: dape (BUMPW106_CDS00500).
8) LL-2,6-Diaminoheptanedioate <=> meso-2,6-Diaminoheptanedioate (R02735, EC 5.1.1.7). Catalysed by diaminopimelate epimerase: dapf (BUMPW106_CDS00016).
9) meso-2,6-Diaminoheptanedioate => L-Lysine. meso-2,6-Diaminoheptanedioate <=> L-Lysine + CO2 (R00451, EC 4.1.1.20). Catalysed by diaminopimelate decarboxylase: lysa (BUMPW106_CDS00161).

## Histidine biosynthesis, PRPP => histidine (module M00026, complete in this genome)
1) 5-Phospho-alpha-D-ribose 1-diphosphate => 1-(5-Phospho-D-ribosyl)-ATP. 1-(5-Phospho-D-ribosyl)-ATP + Diphosphate <=> ATP + 5-Phospho-alpha-D-ribose 1-diphosphate (R01071, EC 2.4.2.17). Catalysed by ATP phosphoribosyltransferase: hisg (BUMPW106_CDS00496).
2) 1-(5-Phospho-D-ribosyl)-ATP => Phosphoribosyl-AMP. 1-(5-Phospho-D-ribosyl)-ATP + H2O <=> Phosphoribosyl-AMP + Diphosphate (R04035, EC 3.6.1.31). Catalysed by phosphoribosyl-AMP cyclohydrolase / phosphoribosyl-ATP pyrophosphohydrolase: hisi (BUMPW106_CDS00489).
3) Phosphoribosyl-AMP => 5-(5-Phospho-D-ribosylaminoformimino)-1-(5-phosphoribosyl)-imidazole-4-carboxamide. Phosphoribosyl-AMP + H2O <=> 5-(5-Phospho-D-ribosylaminoformimino)-1-(5-phosphoribosyl)-imidazole-4-carboxamide (R04037, EC 3.5.4.19). Catalysed by phosphoribosyl-AMP cyclohydrolase / phosphoribosyl-ATP pyrophosphohydrolase: hisi.
4) 5-(5-Phospho-D-ribosylaminoformimino)-1-(5-phosphoribosyl)-imidazole-4-carboxamide <=> N-(5'-Phospho-D-1'-ribulosylformimino)-5-amino-1-(5''-phospho-D-ribosyl)-4-imidazolecarboxamide (R04640, EC 5.3.1.16). Catalysed by phosphoribosylformimino-5-aminoimidazole carboxamide ribotide isomerase: hisa (BUMPW106_CDS00491).
5) N-(5'-Phospho-D-1'-ribulosylformimino)-5-amino-1-(5''-phospho-D-ribosyl)-4-imidazolecarboxamide => D-erythro-1-(Imidazol-4-yl)glycerol 3-phosphate. N-(5'-Phospho-D-1'-ribulosylformimino)-5-amino-1-(5''-phospho-D-ribosyl)-4-imidazolecarboxamide + L-Glutamine <=> D-erythro-1-(Imidazol-4-yl)glycerol 3-phosphate + 1-(5'-Phosphoribosyl)-5-amino-4-imidazolecarboxamide + L-Glutamate (R04558, EC 4.3.2.10). Catalysed by imidazole glycerol-phosphate synthase subunit HisF: hisf (BUMPW106_CDS00490); imidazole glycerol-phosphate synthase subunit HisH: hish (BUMPW106_CDS00492).
6) D-erythro-1-(Imidazol-4-yl)glycerol 3-phosphate => 3-(Imidazol-4-yl)-2-oxopropyl phosphate. D-erythro-1-(Imidazol-4-yl)glycerol 3-phosphate <=> 3-(Imidazol-4-yl)-2-oxopropyl phosphate + H2O (R03457, EC 4.2.1.19). Catalysed by imidazoleglycerol-phosphate dehydratase / histidinol-phosphatase: hisb (BUMPW106_CDS00493).
7) 3-(Imidazol-4-yl)-2-oxopropyl phosphate => L-Histidinol phosphate. L-Histidinol phosphate + 2-Oxoglutarate <=> 3-(Imidazol-4-yl)-2-oxopropyl phosphate + L-Glutamate (R03243, EC 2.6.1.9). Catalysed by histidinol-phosphate aminotransferase: hisc (BUMPW106_CDS00494).
8) L-Histidinol phosphate => L-Histidinol. L-Histidinol phosphate + H2O <=> L-Histidinol + Orthophosphate (R03013, EC 3.1.3.15). Catalysed by imidazoleglycerol-phosphate dehydratase / histidinol-phosphatase: hisb.
9) L-Histidinol => L-Histidinal. L-Histidinol + NAD+ <=> L-Histidinal + NADH + H+ (R03012, EC 1.1.1.23). Catalysed by histidinol dehydrogenase: hisd (BUMPW106_CDS00495).
10) L-Histidinal => L-Histidine. L-Histidinal + H2O + NAD+ <=> L-Histidine + NADH + H+ (R01163, EC 1.1.1.23). Catalysed by histidinol dehydrogenase: hisd.

## Shikimate pathway, phosphoenolpyruvate + erythrose-4P => chorismate (module M00022, complete in this genome)
1) Phosphoenolpyruvate + D-Erythrose 4-phosphate => 2-Dehydro-3-deoxy-D-arabino-heptonate 7-phosphate. Phosphoenolpyruvate + D-Erythrose 4-phosphate + H2O <=> 2-Dehydro-3-deoxy-D-arabino-heptonate 7-phosphate + Orthophosphate (R01826, EC 2.5.1.54). Catalysed by 3-deoxy-7-phosphoheptulonate synthase: aroh (BUMPW106_CDS00472).
2) 2-Dehydro-3-deoxy-D-arabino-heptonate 7-phosphate => 3-Dehydroquinate. 2-Dehydro-3-deoxy-D-arabino-heptonate 7-phosphate <=> 3-Dehydroquinate + Orthophosphate (R03083, EC 4.2.3.4). Catalysed by 3-dehydroquinate synthase: arob (BUMPW106_CDS00065).
3) 3-Dehydroquinate => 3-Dehydroshikimate. 3-Dehydroquinate <=> 3-Dehydroshikimate + H2O (R03084, EC 4.2.1.10). Catalysed by 3-dehydroquinate dehydratase II: arod (BUMPW106_CDS00198).
4) 3-Dehydroshikimate => Shikimate. Shikimate + NADP+ <=> 3-Dehydroshikimate + NADPH + H+ (R02413, EC 1.1.1.25). Catalysed by shikimate dehydrogenase: aroe (BUMPW106_CDS00109).
5) Shikimate => Shikimate 3-phosphate. ATP + Shikimate <=> ADP + Shikimate 3-phosphate (R02412, EC 2.7.1.71). Catalysed by shikimate kinase: arok (BUMPW106_CDS00064).
6) Shikimate 3-phosphate => 5-O-(1-Carboxyvinyl)-3-phosphoshikimate. Phosphoenolpyruvate + Shikimate 3-phosphate <=> Orthophosphate + 5-O-(1-Carboxyvinyl)-3-phosphoshikimate (R03460, EC 2.5.1.19). Catalysed by 3-phosphoshikimate 1-carboxyvinyltransferase: aroa (BUMPW106_CDS00284).
7) 5-O-(1-Carboxyvinyl)-3-phosphoshikimate => Chorismate. 5-O-(1-Carboxyvinyl)-3-phosphoshikimate <=> Chorismate + Orthophosphate (R01714, EC 4.2.3.5). Catalysed by chorismate synthase: aroc (BUMPW106_CDS00498).

## Glycolysis, core module involving three-carbon compounds (module M00002, complete in this genome)
1) Glycerone phosphate <=> D-Glyceraldehyde 3-phosphate. D-Glyceraldehyde 3-phosphate <=> Glycerone phosphate (R01015, EC 5.3.1.1). Catalysed by triosephosphate isomerase (TIM): tpia (BUMPW106_CDS00289).
2) D-Glyceraldehyde 3-phosphate <=> 3-Phospho-D-glyceroyl phosphate. D-Glyceraldehyde 3-phosphate + Orthophosphate + NAD+ <=> 3-Phospho-D-glyceroyl phosphate + NADH + H+ (R01061, EC 1.2.1.12). Catalysed by glyceraldehyde 3-phosphate dehydrogenase (phosphorylating): gapa (BUMPW106_CDS00299).
3) 3-Phospho-D-glyceroyl phosphate <=> 3-Phospho-D-glycerate. ATP + 3-Phospho-D-glycerate <=> ADP + 3-Phospho-D-glyceroyl phosphate (R01512, EC 2.7.2.3). Catalysed by phosphoglycerate kinase: pgk (BUMPW106_CDS00149).
4) 3-Phospho-D-glycerate <=> 2-Phospho-D-glycerate. 2-Phospho-D-glycerate <=> 3-Phospho-D-glycerate (R01518, EC 5.4.2.11). Catalysed by 2,3-bisphosphoglycerate-dependent phosphoglycerate mutase: gpma (BUMPW106_CDS00292).
5) 2-Phospho-D-glycerate <=> Phosphoenolpyruvate. 2-Phospho-D-glycerate <=> Phosphoenolpyruvate + H2O (R00658, EC 4.2.1.11). Catalysed by enolase 1/2/3: eno (BUMPW106_CDS00184).
6) Phosphoenolpyruvate => Pyruvate. ATP + Pyruvate <=> ADP + Phosphoenolpyruvate (R00200, EC 2.7.1.40). Catalysed by pyruvate kinase: pyka (BUMPW106_CDS00273).

## Threonine biosynthesis, aspartate => homoserine => threonine (module M00018, complete in this genome)
1) L-Aspartate => 4-Phospho-L-aspartate. Reaction R00480 (thra), as in step 1 of module M00016.
2) 4-Phospho-L-aspartate => L-Aspartate 4-semialdehyde. Reaction R02291 (asd), as in step 2 of module M00016.
3) L-Aspartate 4-semialdehyde => L-Homoserine. L-Homoserine + NAD+ <=> L-Aspartate 4-semialdehyde + NADH + H+ (R01773, EC 1.1.1.3). Catalysed by bifunctional aspartokinase / homoserine dehydrogenase 1: thra. Alternatively: L-Homoserine + NADP+ <=> L-Aspartate 4-semialdehyde + NADPH + H+ (R01775, EC 1.1.1.3). Catalysed by bifunctional aspartokinase / homoserine dehydrogenase 1: thra.
4) L-Homoserine => O-Phospho-L-homoserine. ATP + L-Homoserine <=> ADP + O-Phospho-L-homoserine (R01771, EC 2.7.1.39). Catalysed by homoserine kinase: thrb (BUMPW106_CDS00402).
5) O-Phospho-L-homoserine => L-Threonine. O-Phospho-L-homoserine + H2O <=> L-Threonine + Orthophosphate (R01466, EC 4.2.3.1). Catalysed by threonine synthase: thrc (BUMPW106_CDS00403).

## Ornithine biosynthesis, glutamate => ornithine (module M00028, complete in this genome)
1) L-Glutamate => N-Acetyl-L-glutamate. Acetyl-CoA + L-Glutamate <=> CoA + N-Acetyl-L-glutamate (R00259, EC 2.3.1.1). Catalysed by amino-acid N-acetyltransferase: arga (BUMPW106_CDS00143).
2) N-Acetyl-L-glutamate => N-Acetyl-L-glutamate 5-phosphate. ATP + N-Acetyl-L-glutamate <=> ADP + N-Acetyl-L-glutamate 5-phosphate (R02649, EC 2.7.2.8). Catalysed by acetylglutamate kinase: argb (BUMPW106_CDS00541).
3) N-Acetyl-L-glutamate 5-phosphate => N-Acetyl-L-glutamate 5-semialdehyde. N-Acetyl-L-glutamate 5-semialdehyde + Orthophosphate + NADP+ <=> N-Acetyl-L-glutamate 5-phosphate + NADPH + H+ (R03443, EC 1.2.1.38). Catalysed by N-acetyl-gamma-glutamyl-phosphate reductase: argc (BUMPW106_CDS00542).
4) N-Acetyl-L-glutamate 5-semialdehyde => N-Acetylornithine. N-Acetylornithine + 2-Oxoglutarate <=> N-Acetyl-L-glutamate 5-semialdehyde + L-Glutamate (R02283, EC 2.6.1.11). Catalysed by acetylornithine/N-succinyldiaminopimelate aminotransferase: argd.
5) N-Acetylornithine => L-Ornithine. N-Acetylornithine + H2O <=> Acetate + L-Ornithine (R00669, EC 3.5.1.16). Catalysed by acetylornithine deacetylase: arge (BUMPW106_CDS00543).

## Pentose phosphate pathway, non-oxidative phase, fructose-6P => ribose-5P (module M00007, complete in this genome)
1) D-Fructose 6-phosphate + D-Glyceraldehyde 3-phosphate <=> D-Erythrose 4-phosphate + D-Xylulose 5-phosphate (R01067, EC 2.2.1.1). Catalysed by transketolase: tktb (BUMPW106_CDS00501).
2) D-Erythrose 4-phosphate + D-Fructose 6-phosphate <=> Sedoheptulose 7-phosphate + D-Glyceraldehyde 3-phosphate. Sedoheptulose 7-phosphate + D-Glyceraldehyde 3-phosphate <=> D-Erythrose 4-phosphate + D-Fructose 6-phosphate (R08575, EC 2.2.1.2). Catalysed by transaldolase: tala (BUMPW106_CDS00502).
3) Sedoheptulose 7-phosphate + D-Glyceraldehyde 3-phosphate <=> D-Ribose 5-phosphate + D-Xylulose 5-phosphate (R01641, EC 2.2.1.1). Catalysed by transketolase: tktb.
4) D-Xylulose 5-phosphate <=> D-Ribulose 5-phosphate. D-Ribulose 5-phosphate <=> D-Xylulose 5-phosphate (R01529, EC 5.1.3.1). Catalysed by ribulose-phosphate 3-epimerase: rpe (BUMPW106_CDS00066).
5) D-Ribulose 5-phosphate <=> D-Ribose 5-phosphate. D-Ribose 5-phosphate <=> D-Ribulose 5-phosphate (R01056, EC 5.3.1.6). Catalysed by ribose 5-phosphate isomerase A: rpia (BUMPW106_CDS00187).

## Arginine biosynthesis, ornithine => arginine (module M00844, complete in this genome)
1) Carbamoyl phosphate + L-Ornithine => L-Citrulline. Carbamoyl phosphate + L-Ornithine <=> Orthophosphate + L-Citrulline (R01398, EC 2.1.3.3). Catalysed by ornithine carbamoyltransferase: argf (BUMPW106_CDS00228).
2) L-Citrulline + L-Aspartate => N-(L-Arginino)succinate. ATP + L-Citrulline + L-Aspartate <=> AMP + Diphosphate + N-(L-Arginino)succinate (R01954, EC 6.3.4.5). Catalysed by argininosuccinate synthase: argg (BUMPW106_CDS00540).
3) N-(L-Arginino)succinate => L-Arginine + Fumarate. N-(L-Arginino)succinate <=> Fumarate + L-Arginine (R01086, EC 4.3.2.1). Catalysed by argininosuccinate lyase: argh (BUMPW106_CDS00539).

## Cysteine biosynthesis, serine => cysteine (module M00021, complete in this genome)
1) L-Serine => O-Acetyl-L-serine. L-Serine + Acetyl-CoA <=> O-Acetyl-L-serine + CoA (R00586, EC 2.3.1.30). Catalysed by serine O-acetyltransferase: cyse (BUMPW106_CDS00536).
2) O-Acetyl-L-serine + Hydrogen sulfide => L-Cysteine. O-Acetyl-L-serine + Hydrogen sulfide <=> L-Cysteine + Acetate (R00897, EC 2.5.1.47). Catalysed by cysteine synthase: cysk (BUMPW106_CDS00524).

## Valine/isoleucine biosynthesis, pyruvate => valine / 2-oxobutanoate => isoleucine (module M00019, partly present)
1) Pyruvate => (S)-2-Acetolactate. (S)-2-Acetolactate + CO2 <=> 2 Pyruvate (R00226, EC 2.2.1.6). Catalysed by acetolactate synthase I/II/III large subunit: ilvi (BUMPW106_CDS00368); acetolactate synthase I/III small subunit: ilvh (BUMPW106_CDS00369).
2) (S)-2-Acetolactate <=> 3-Hydroxy-3-methyl-2-oxobutanoic acid (R05071, EC 1.1.1.86). Catalysed by ketol-acid reductoisomerase: ilvc (BUMPW106_CDS00009).
3) 3-Hydroxy-3-methyl-2-oxobutanoic acid => (R)-2,3-Dihydroxy-3-methylbutanoate. (R)-2,3-Dihydroxy-3-methylbutanoate + NADP+ <=> 3-Hydroxy-3-methyl-2-oxobutanoic acid + NADPH + H+ (R04440, EC 1.1.1.86). Catalysed by ketol-acid reductoisomerase: ilvc.
* Alternative to steps 2-3: (S)-2-Acetolactate => (R)-2,3-Dihydroxy-3-methylbutanoate. (R)-2,3-Dihydroxy-3-methylbutanoate + NADP+ <=> (S)-2-Acetolactate + NADPH + H+ (R04439, EC 1.1.1.86). Catalysed by ketol-acid reductoisomerase: ilvc.
4) (R)-2,3-Dihydroxy-3-methylbutanoate => 3-Methyl-2-oxobutanoic acid. (R)-2,3-Dihydroxy-3-methylbutanoate <=> 3-Methyl-2-oxobutanoic acid + H2O (R04441, EC 4.2.1.9). Catalysed by dihydroxy-acid dehydratase: ilvd (BUMPW106_CDS00008).
5) 3-Methyl-2-oxobutanoic acid <=> L-Valine. Reaction R01214. No gene is listed for this step.
6) New starting compound: 2-Oxobutanoate => (S)-2-Aceto-2-hydroxybutanoate. Pyruvate + 2-Oxobutanoate <=> (S)-2-Aceto-2-hydroxybutanoate + CO2 (R08648, EC 2.2.1.6). Catalysed by acetolactate synthase I/II/III large subunit: ilvi; acetolactate synthase I/III small subunit: ilvh.
7) (S)-2-Aceto-2-hydroxybutanoate <=> (R)-3-Hydroxy-3-methyl-2-oxopentanoate (R05069, EC 1.1.1.86). Catalysed by ketol-acid reductoisomerase: ilvc.
8) (R)-3-Hydroxy-3-methyl-2-oxopentanoate => (R)-2,3-Dihydroxy-3-methylpentanoate. (R)-2,3-Dihydroxy-3-methylpentanoate + NADP+ <=> (R)-3-Hydroxy-3-methyl-2-oxopentanoate + NADPH + H+ (R05068, EC 1.1.1.86). Catalysed by ketol-acid reductoisomerase: ilvc.
9) (R)-2,3-Dihydroxy-3-methylpentanoate => (S)-3-Methyl-2-oxopentanoic acid. (R)-2,3-Dihydroxy-3-methylpentanoate <=> (S)-3-Methyl-2-oxopentanoic acid + H2O (R05070, EC 4.2.1.9). Catalysed by dihydroxy-acid dehydratase: ilvd.
10) (S)-3-Methyl-2-oxopentanoic acid <=> L-Isoleucine. Reaction R02199. No gene is listed for this step.

## Tryptophan biosynthesis, chorismate => tryptophan (module M00023, partly present)
1) Chorismate => Anthranilate. Reaction R00985 or R00986. No gene is listed for this step.
2) Anthranilate => N-(5-Phospho-D-ribosyl)anthranilate. N-(5-Phospho-D-ribosyl)anthranilate + Diphosphate <=> Anthranilate + 5-Phospho-alpha-D-ribose 1-diphosphate (R01073, EC 2.4.2.18). Catalysed by anthranilate phosphoribosyltransferase: trpd (BUMPW106_CDS00317).
3) N-(5-Phospho-D-ribosyl)anthranilate <=> 1-(2-Carboxyphenylamino)-1-deoxy-D-ribulose 5-phosphate (R03509, EC 5.3.1.24). Catalysed by indole-3-glycerol phosphate synthase / phosphoribosylanthranilate isomerase: trpc (BUMPW106_CDS00318).
4) 1-(2-Carboxyphenylamino)-1-deoxy-D-ribulose 5-phosphate => Indoleglycerol phosphate. 1-(2-Carboxyphenylamino)-1-deoxy-D-ribulose 5-phosphate <=> Indoleglycerol phosphate + CO2 + H2O (R03508, EC 4.1.1.48). Catalysed by indole-3-glycerol phosphate synthase / phosphoribosylanthranilate isomerase: trpc.
5) Indoleglycerol phosphate => L-Tryptophan. L-Serine + Indoleglycerol phosphate <=> L-Tryptophan + D-Glyceraldehyde 3-phosphate + H2O (R02722, EC 4.2.1.20). Catalysed by tryptophan synthase alpha chain: trpa (BUMPW106_CDS00320); tryptophan synthase beta chain: trpb (BUMPW106_CDS00319).

## Isoleucine biosynthesis, pyruvate => 2-oxobutanoate (module M00535, partly present)
1) Pyruvate => (R)-2-Methylmalate. Reaction R07399. No gene is listed for this step.
2) (R)-2-Methylmalate => 2-Methylmaleate. (R)-2-Methylmalate <=> 2-Methylmaleate + H2O (R03896, EC 4.2.1.35). Catalysed by 3-isopropylmalate/(R)-2-methylmalate dehydratase large subunit: leuC (BUMPW106pLeu00006); 3-isopropylmalate/(R)-2-methylmalate dehydratase small subunit: leuD (BUMPW106pLeu00007).
3) 2-Methylmaleate => D-erythro-3-Methylmalate. 2-Methylmaleate + H2O <=> D-erythro-3-Methylmalate (R03898, EC 4.2.1.35). Catalysed by 3-isopropylmalate/(R)-2-methylmalate dehydratase large subunit: leuC; 3-isopropylmalate/(R)-2-methylmalate dehydratase small subunit: leuD.
4) D-erythro-3-Methylmalate => 2-Oxobutanoate. 2-Oxobutanoate + CO2 + NADH + H+ <=> D-erythro-3-Methylmalate + NAD+ (R00994, EC 1.1.1.85). Catalysed by 3-isopropylmalate dehydrogenase: leuB (BUMPW106pLeu00005).

## Formaldehyde assimilation, ribulose monophosphate pathway (module M00345, partly present)
1) D-Ribulose 5-phosphate + Formaldehyde <=> D-arabino-Hex-3-ulose 6-phosphate. Reaction R05338. No gene is listed for this step.
2) D-arabino-Hex-3-ulose 6-phosphate <=> D-Fructose 6-phosphate. Reaction R05339. No gene is listed for this step.
3) D-Fructose 6-phosphate <=> D-Fructose 1,6-bisphosphate. ATP + D-Fructose 6-phosphate <=> ADP + D-Fructose 1,6-bisphosphate (R00756, EC 2.7.1.11). Catalysed by 6-phosphofructokinase 1: pfka (BUMPW106_CDS00291).
4) D-Fructose 1,6-bisphosphate <=> D-Glyceraldehyde 3-phosphate. D-Fructose 1,6-bisphosphate <=> Glycerone phosphate + D-Glyceraldehyde 3-phosphate (R01068, EC 4.1.2.13). Catalysed by fructose-bisphosphate aldolase, class II: fba (BUMPW106_CDS00148).

## Further reactions
* L-Homocysteine => L-Methionine. 5-Methyltetrahydropteroyltri-L-glutamate + L-Homocysteine <=> Tetrahydropteroyltri-L-glutamate + L-Methionine (R04405, EC 2.1.1.14). Catalysed by 5-methyltetrahydropteroyltriglutamate--homocysteine methyltransferase: mete (BUMPW106_CDS00556).
* N-Acetyl-L-citrulline => L-Citrulline. N-Acetyl-L-citrulline + H2O <=> Acetate + L-Citrulline (R09107, EC 3.5.1.16). Catalysed by acetylornithine deacetylase: arge.
* L-Methionine => S-Adenosyl-L-methionine. Orthophosphate + Diphosphate + S-Adenosyl-L-methionine <=> ATP + L-Methionine + H2O (R00177, EC 2.5.1.6). Catalysed by S-adenosylmethionine synthetase: metk (BUMPW106_CDS00191).
* S-Adenosyl-L-homocysteine => S-Ribosyl-L-homocysteine. S-Adenosyl-L-homocysteine + H2O <=> S-Ribosyl-L-homocysteine + Adenine (R00194, EC 3.2.2.9). Catalysed by adenosylhomocysteine nucleosidase: pfs (BUMPW106_CDS00385).
* 3-Phosphonooxypyruvate <=> O-Phospho-L-serine. O-Phospho-L-serine + 2-Oxoglutarate <=> 3-Phosphonooxypyruvate + L-Glutamate (R04173, EC 2.6.1.52). Catalysed by phosphoserine aminotransferase: serc (BUMPW106_CDS00283).
* Chorismate <=> Prephenate (R01715, EC 5.4.99.5). Catalysed by chorismate mutase / prephenate dehydratase: phea (BUMPW106_CDS00205).
* Prephenate => Phenylpyruvate. Prephenate <=> Phenylpyruvate + H2O + CO2 (R01373, EC 4.2.1.51). Catalysed by chorismate mutase / prephenate dehydratase: phea.
* Phenylpyruvate => L-Phenylalanine. L-Phenylalanine + 2-Oxoglutarate <=> Phenylpyruvate + L-Glutamate (R00694, EC 2.6.1.9). Catalysed by histidinol-phosphate aminotransferase: hisc.
* 3-(4-Hydroxyphenyl)pyruvate => L-Tyrosine. L-Tyrosine + 2-Oxoglutarate <=> 3-(4-Hydroxyphenyl)pyruvate + L-Glutamate (R00734, EC 2.6.1.9). Catalysed by histidinol-phosphate aminotransferase: hisc.
* L-Arogenate => L-Phenylalanine. L-Arogenate <=> L-Phenylalanine + H2O + CO2 (R00691, EC 4.2.1.51). Catalysed by chorismate mutase / prephenate dehydratase: phea.
* D-Ribose 5-phosphate => 5-Phospho-alpha-D-ribose 1-diphosphate. ATP + D-Ribose 5-phosphate <=> AMP + 5-Phospho-alpha-D-ribose 1-diphosphate (R01049, EC 2.7.6.1). Catalysed by ribose-phosphate pyrophosphokinase: prsa (BUMPW106_CDS00426).
* 3-Methyl-2-oxobutanoic acid => alpha-Isopropylmalate. alpha-Isopropylmalate + CoA <=> Acetyl-CoA + 3-Methyl-2-oxobutanoic acid + H2O (R01213, EC 2.3.3.13). Catalysed by 2-isopropylmalate synthase: leuA (BUMPW106pLeu00004).
* alpha-Isopropylmalate => (2R,3S)-3-Isopropylmalate. (2R,3S)-3-Isopropylmalate <=> alpha-Isopropylmalate (R10170, EC 4.2.1.33). Catalysed by 3-isopropylmalate/(R)-2-methylmalate dehydratase large subunit: leuC; 3-isopropylmalate/(R)-2-methylmalate dehydratase small subunit: leuD.
* (2R,3S)-3-Isopropylmalate => 4-Methyl-2-oxopentanoate. (2R,3S)-3-Isopropylmalate + NAD+ <=> 4-Methyl-2-oxopentanoate + CO2 + NADH + H+ (R10052, EC 1.1.1.85). Catalysed by 3-isopropylmalate dehydrogenase: leuB.
* Glycine <=> L-Serine. 5,10-Methylenetetrahydrofolate + Glycine + H2O <=> Tetrahydrofolate + L-Serine (R00945, EC 2.1.2.1). Catalysed by glycine hydroxymethyltransferase: glya (BUMPW106_CDS00308).
* O-Phospho-L-serine => L-Cysteine. O-Phospho-L-serine + Hydrogen sulfide <=> L-Cysteine + Orthophosphate (R07274, EC 2.5.1.47). Catalysed by cysteine synthase: cysk.
* L-Histidinol => L-Histidine. L-Histidinol + 2 NAD+ + H2O <=> L-Histidine + 2 NADH + 2 H+ (R01158, EC 1.1.1.23). Catalysed by histidinol dehydrogenase: hisd.

## Modules complete in this genome
* Cysteine biosynthesis, serine => cysteine (M00021)
* Shikimate pathway, phosphoenolpyruvate + erythrose-4P => chorismate (M00022)
* Histidine biosynthesis, PRPP => histidine (M00026)
* Ornithine biosynthesis, glutamate => ornithine (M00028)
* Glycolysis, core module involving three-carbon compounds (M00002)
* PRPP biosynthesis, ribose-5P => PRPP (M00005)
* Pentose phosphate pathway, non-oxidative phase, fructose-6P => ribose-5P (M00007)
* Lysine biosynthesis, succinyl-DAP pathway, aspartate => lysine (M00016)
* Threonine biosynthesis, aspartate => homoserine => threonine (M00018)
* Leucine biosynthesis, 2-oxoisovalerate => 2-oxoisocaproate (M00432)
* Arginine biosynthesis, ornithine => arginine (M00844)
